glucose and glucose-1-phosphate degradation in an organism or community that the file does not name
Subsystem of Rectum.out.p_ctg.gfa.seq.fa.len.circular.fa.121 (ParkinsonLab/ChickenGIT_modeling), a genome-scale metabolic model of an organism or community that the file does not name. It holds 5 reactions and 1 gene.

- Glucose-1-phosphate ⇌ D-glucose-6-phosphate in the cytosol. alpha-D-Glucose 1-phosphate 1,6-phosphomutase (EC 5.4.2.2, 2.7.5.1), encoded by Rectum_out_p_ctg_gfa_seq_fa_len_circular_1361010_1359448. KEGG R08639; MetaNetX MNXR102548.
- Ribose 1-phosphate ⇌ ribose-5-phosphate in the cytosol. D-Ribose 1,5-phosphomutase (EC 5.4.2.2, 2.7.5.1), encoded by Rectum_out_p_ctg_gfa_seq_fa_len_circular_1361010_1359448. MetaNetX MNXR106810.
- alpha-D-Hexose 1-phosphate ⇌ alpha-D-Hexose 6-phosphate in the cytosol. alpha-D-Hexose 1-phosphate 1,6-phosphomutase (EC 5.4.2.2, 2.7.5.1), encoded by Rectum_out_p_ctg_gfa_seq_fa_len_circular_1361010_1359448. KEGG R03319; MetaNetX MNXR108091.
- Glucose-1-phosphate ⇌ beta-D-Glucose 6-phosphate in the cytosol. alpha-D-glucose 1,6-phosphomutase (EC 5.4.2.2, 2.7.5.1), encoded by Rectum_out_p_ctg_gfa_seq_fa_len_circular_1361010_1359448.
- Ribose 1-phosphate ⇌ alpha-D-Ribose 5-phosphate in the cytosol. D-Ribose 1,5-phosphomutase (EC 5.4.2.2, 2.7.5.1), encoded by Rectum_out_p_ctg_gfa_seq_fa_len_circular_1361010_1359448.